Vancomycin resistance - Enterococcus faecalis OG1RF
KEGG pathway efi01502
Organism: Enterococcus faecalis OG1RF (Prokaryotes > Bacteria > Bacilli > Enterococcus)
Derived from the reference map by orthology, which does not show that the pathway is active here.
Class: Human Diseases > Drug resistance: antimicrobial

[Interactions and regulation (reference wiring, genes placed by orthology)]
  Vancomycin is linked to vanS (relation type not given).
  vanS activates vanR by phosphorylation.
  vanR induces expression of vanYB.

[Genes]
  vanS (OG1RF_12162): sensor histidine kinase VanS [K18350; EC 2.7.13.3]
  vanR (OG1RF_12163): response regulator [K18349]
  ddl (OG1RF_10574): D-alanine--D-alanine ligase [K01921; EC 6.3.2.4]
  alr (OG1RF_10579): alanine racemase [K01775; EC 5.1.1.1]
  ppx (OG1RF_10575): exopolyphosphatase [K01929; EC 6.3.2.10]
  mraY (OG1RF_10725): phospho-N-acetylmuramoyl-pentapeptide-transferase [K01000; EC 2.7.8.13]
  murG (OG1RF_10727): UDP-N-acetylglucosamine--N-acetylmuramyl-(pentapeptide) pyrophosphoryl-undecaprenol N-acetylglucosamine transferase [K02563; EC 2.4.1.227]
  vanYB (OG1RF_12161): serine-type D-Ala-D-Ala carboxypeptidase [K07260; EC 3.4.17.14]
